One subsystem of allOutput (diCenzo-GC/S_meliloti_pSymA_swapping), a genome-scale metabolic model of an organism or community that the file does not name: 6 reactions and 4 genes.
The model file names no subsystems; reactions are grouped by the subsystem or pathway that their identifiers have in BiGG, VMH, KEGG or MetaCyc, so a group may be only a fragment of its pathway.

1. Undecaprenyl-diphosphate phosphohydrolase, EC 3.6.1.27
   H2O + Bactoprenyl diphosphate => H+ + Phosphate + Undecaprenylphosphate  (cytosol)
   Genes: Annotated_BL225C.CDS.10569

2. UDPMurAc(oyl-L-Ala-D-gamma-Glu-L-Lys-D-Ala-D-Ala):undecaprenyl-, EC 2.7.8.13
   Undecaprenylphosphate + UDPMurAc(oyl-L-Ala-D-gamma-Glu-L-Lys-D-Ala-D-Ala) <=> UMP + MurAc(oyl-L-Ala-D-gamma-Glu-L-Lys-D-Ala-D-Ala)-diphospho- undecaprenol  (cytosol)
   Genes: Annotated_BL225C.CDS.9133

3. UDPMurAc(oyl-L-Ala-D-gamma-Glu-L-Lys-D-Ala-D-Ala):undecaprenyl-, EC 2.7.8.13
   Undecaprenylphosphate + UDP-N-acetylmuramoyl-L-alanyl-D-glutamyl-6-carboxy-L-lysyl-D-alanyl- D-alanine <=> UMP + Undecaprenyl-diphospho-N-acetylmuramoyl-L-alanyl-D-glutamyl-meso-2-6-diaminopimeloyl-D-alanyl-D-alanine  (cytosol)
   Genes: Annotated_BL225C.CDS.9133

4. UDP-N-acetylglucosamine-N-acetylmuramyl-(pentapeptide)pyrophosphoryl-undecaprenol N-acetylglucosamine transferase, EC 2.4.1.227
   UDP-N-acetylglucosamine + Undecaprenyl-diphospho-N-acetylmuramoyl-L-alanyl-D-glutamyl-meso-2-6-diaminopimeloyl-D-alanyl-D-alanine <=> UDP + Undecaprenyl-diphospho-N-acetylmuramoyl--N-acetylglucosamine-L-ala-D-glu-meso-2-6-diaminopimeloyl-D-ala-D-ala  (cytosol)
   Genes: Annotated_BL225C.CDS.9130

5. UDP-N-acetylglucosamine-N-acetylmuramyl-(pentapeptide)pyrophosphoryl-undecaprenol N-acetylglucosamine transferase, EC 2.4.1.227
   UDP-N-acetylglucosamine + MurAc(oyl-L-Ala-D-gamma-Glu-L-Lys-D-Ala-D-Ala)-diphospho- undecaprenol <=> UDP + Undecaprenyl-diphospho-N-acetylmuramoyl-(N-acetylglucosamine)-L-alanyl-gamma-D-glutamyl-L-lysyl-D-alanyl-D-alanine  (cytosol)
   Genes: Annotated_BL225C.CDS.9130

6. Undecaprenyl-diphospho-N-acetylmuramoyl-(N-acetylglucosamine)-, EC 6.3.5.-
   ATP + NH3 + Undecaprenyl-diphospho-N-acetylmuramoyl-(N-acetylglucosamine)-L-alanyl-gamma-D-glutamyl-L-lysyl-D-alanyl-D-alanine => H+ + Phosphate + ADP + Undecaprenyl-diphospho-N-acetylmuramoyl-(N-acetylglucosamine)-L-alanyl-D-isoglutaminyl-L-lysyl-D-alanyl-D-alanine  (cytosol)
   Genes: Annotated_BL225C.CDS.8524

Genes: Annotated_BL225C.CDS.8524, Annotated_BL225C.CDS.9130, Annotated_BL225C.CDS.10569, Annotated_BL225C.CDS.9133

Subsystem: Peptidoglycan biosynthesis